AGORA2 Escherichia coli 07798: Methionine and cysteine metabolism
Organism: Escherichia coli 07798
30 reactions and 40 genes.

- L-homoserine + Succinyl-CoA -> CoA + O-Succinyl-L-homoserine in the cytosol. homoserine O-succinyltransferase (EC 2.3.1.46), encoded by 1005566.3.4538.peg.
- L-cysteine + O-Succinyl-L-homoserine <-> L-cystathionine + H+ + Succinate in the cytosol. O-succinylhomoserine lyase reversible (EC 4.2.99.9), encoded by WP_000197220.1 or BE42_RS02245.
- L-cystathionine + H2O -> L-homocysteine + Ammonium + Pyruvate in the cytosol. cystathionine b-lyase (EC 4.4.1.8), encoded by 1005566.3.3507_18.peg.
- S-Adenosyl-L-homocysteine + H2O <-> Adenosine + L-homocysteine in the cytosol. Adenosylhomocysteinase (EC 3.3.1.1), encoded by WP_000997106.1 or BE42_RS02750.
- L-homocysteine + L-serine -> L-cystathionine + H2O in the cytosol. Cystathionine Beta-Synthase (EC 4.2.1.22), encoded by 1005566.3.2915_5.peg or 1005566.3.2922_7.peg.
- 5-Methyltetrahydrofolate + L-homocysteine -> H+ + L-methionine + 5,6,7,8-Tetrahydrofolate in the cytosol. Methionine Synthase (EC 2.1.1.13), encoded by 1005566.3.4543.peg.
- ATP + H2O + L-methionine -> S-Adenosyl-L-methionine + phosphate + Diphosphate in the cytosol. Methionine Adenosyltransferase (EC 2.5.1.6), encoded by BE42_RS07160.
- 5 Methyltetrahydropteroyltri L glutamate + S-Adenosyl-L-homocysteine + H+ <-> S-Adenosyl-L-methionine + Tetrahydropteroyltri L glutamate in the cytosol. Methyltransferase (EC 2.1.1.-), encoded by BE42_RS02765.
- S-Adenosyl-L-methionine + (S)-Coclaurine <-> S-Adenosyl-L-homocysteine + H+ + (S)-N-Methylcoclaurine in the cytosol. S-adenosyl-L-methionine:(S)-coclaurine-N-methyltransferase, encoded by BE42_RS13625 or WP_001286540.1.
- S-Adenosyl-L-homocysteine + H2O <-> Adenine + S-Ribosyl-L-homocysteine in the cytosol. S-adenosylhomocysteine nucleosidase reversible (EC 3.2.2.9), encoded by BE42_RS21535 and BE42_RS21535.
- S-Ribosyl-L-homocysteine -> 4,5-dihydroxy-2,3-pentanedione + L-homocysteine in the cytosol. S-ribosylhomocysteine cleavage enzyme (EC 4.4.1.21), encoded by WP_001130211.1 or BE42_RS08335.
- 5 Methyltetrahydropteroyltri L glutamate + L-homocysteine -> L-methionine + Tetrahydropteroyltri L glutamate in the cytosol. 5 methyltetrahydropteroyltriglutamate homocysteine S methyltransferase (EC 2.1.1.14), encoded by 1005566.3.4350_18.peg.
- H2O + L-methionine -> 2-Oxobutanoate + Methanethiol + Ammonium in the cytosol. methionine g lyase (EC 4.4.1.11), encoded by BE42_RS14615.
- H2O + O-Succinyl-L-homoserine <-> 2-Oxobutanoate + H+ + Ammonium + Succinate in the cytosol. O-succinylhomoserine lyase (elimination), reversible (EC 4.2.99.9), encoded by BE42_RS02245 or WP_000197220.1.
- L-methionine <-> 2-Aminobut-2-enoate + Methanethiol in the cytosol. L-methionine methanethiol-lyase, encoded by BE42_RS14615.
- L-Methionine Sulfoxide + Reduced thioredoxin <-> H2O + L-methionine + Oxidized thioredoxin in the cytosol. L-methionine-S-oxide reductase, reversible (EC 1.8.4.13, 1.8.4.14), encoded by BE42_RS00715.
- O-Acetyl-L-serine + Reduced thioredoxin + thiosulfate(2-) <-> Acetate + L-cysteine + H+ + Sulfite + Oxidized thioredoxin in the cytosol. cysteine synthase (Thiosulfate) (EC 2.5.1.47), encoded by BE42_RS09380.
- L-cysteine + H2O -> Hydrogen sulfide + Ammonium + Pyruvate in the cytosol. Cysteine Desulfhydrase (EC 4.4.1.1), encoded by BE42_RS06715 or WP_001490508.1.
- O-Acetyl-L-serine + Hydrogen sulfide -> Acetate + L-cysteine + H+ in the cytosol. cysteine synthase (EC 2.5.1.47), encoded by 1005566.3.2915_5.peg or 1005566.3.2922_7.peg.
- 2-Oxoglutarate + L-cysteine <-> L-glutamate + 3-mercaptopyruvate in the cytosol. Cysteine Transaminase (EC 2.6.1.1, 2.6.1.3), encoded by WP_000612046.1.
- 2-keto-4-methylthiobutyrate + L-glutamate -> 2-Oxoglutarate + L-methionine in the cytosol. 2-keto-4-methylthiobutyrate transamination (EC 2.6.1.5, 2.6.1.57), encoded by BE42_RS19595.
- 3-mercaptopyruvate + Sulfite -> Pyruvate + thiosulfate(2-) in the cytosol. 3-Mercaptopyruvate:Cyanide Sulfurtransferase (EC 2.8.1.2), encoded by WP_000951218.1 or BE42_RS18425.
- 3-Sulfolactate <-> H+ + Pyruvate + Sulfite in the cytosol. 3-sulfolactate bisulfite-lyase, encoded by BE42_RS13010 or WP_001237802.1.
- 3-Mercaptolactate + NAD+ <-> H+ + 3-mercaptopyruvate + NADH in the cytosol. 3-Mercaptolactate:NAD+ Oxidoreductase (EC 1.1.1.27), encoded by BE42_RS03970.
- hydrogen cyanide + 3-mercaptopyruvate -> H+ + Pyruvate + thiocyanate in the cytosol. 3-Mercaptopyruvate Sulfurtransferase (EC 2.8.1.2), encoded by WP_000951218.1 or BE42_RS18425.
- O-Acetyl-L-homoserine + L-cysteine -> Acetate + L-cystathionine + H+ in the cytosol. O-Acetyl-L-homoserine succinate-lyase (adding cysteine) (EC 2.5.1.48), encoded by 1005566.3.4466.peg.
- 3 S-Adenosyl-L-methionine <-> 3 5-Methylthioadenosine + 4 H+ + Nicotianamine in the cytosol. S-adenosyl-L-methionine:S-adenosyl-L-methionine 3-amino-3-carboxypropyltransferase, encoded by BE42_RS09380.
- Phosphoadenosine phosphosulfate + Reduced thioredoxin -> 2 H+ + adenosine 3,5-bismonophosphate(4-) + Sulfite + Oxidized thioredoxin in the cytosol. RE3009C, encoded by (unknown gene and BE42_RS07990) or (WP_000534669.1 or WP_000213028.1 or WP_000526475.1).
- Acetyl-CoA + L-serine -> O-Acetyl-L-serine + CoA in the cytosol. Serine acetyltransferase (EC 2.3.1.30), encoded by 1005566.3.4098_1.peg or 1005566.3.464_4.peg.
- L-serine -> Ammonium + Pyruvate in the cytosol. L-Serine Ammonia-Lyase Ec:4.3.1.17, encoded by WP_000622141.1 or ((BE42_RS07795 or BE42_RS06180 or BE42_RS12300) and (BE42_RS12300 or BE42_RS06180 or BE42_RS07795)).

Genes: BE42_RS02765, WP_000997106.1, BE42_RS02750, BE42_RS21535, BE42_RS13625, WP_001286540.1, BE42_RS09380, BE42_RS06715, WP_001490508.1, 1005566.3.2915_5.peg, 1005566.3.2922_7.peg, WP_000612046.1, 1005566.3.3507_18.peg, WP_000951218.1, BE42_RS18425, 1005566.3.4538.peg, BE42_RS03970, BE42_RS07160, 1005566.3.4466.peg, BE42_RS14615, 1005566.3.4543.peg, BE42_RS00715, 1005566.3.4350_18.peg, BE42_RS07990, WP_000534669.1, WP_000213028.1, WP_000526475.1, WP_001130211.1, BE42_RS08335, 1005566.3.4098_1.peg, 1005566.3.464_4.peg, WP_000197220.1, BE42_RS02245, BE42_RS13010, WP_001237802.1, BE42_RS19595, WP_000622141.1, BE42_RS07795, BE42_RS06180, BE42_RS12300